One subsystem of Lactobacillus kisonensis F0435 (Tjmoutinho/Lactobacillus), a genome-scale metabolic model of Lentilactobacillus kisonensis F0435: 3 reactions and 2 genes.
The model file names no subsystems; reactions are grouped by the subsystem or pathway that their identifiers have in BiGG, VMH, KEGG or MetaCyc, so a group may be only a fragment of its pathway.

reaction | equation | compartment | EC | gene rule | PMID
GTP 7,8-8,9-dihydrolase | H2O + GTP → Formate + H+ + 7,8-Dihydroneopterin 3'-triphosphate | cytosol | 3.5.4.16 | 797516_._3_._peg_._1446 or 797516_._3_._peg_._170 | -
1,4-dihydroxy-2-naphthoate octaprenyltransferase | 1-4-Dihydroxy-2-naphthoate + Farnesylfarnesylgeraniol → CO2 + PPi + 2-Demethylmenaquinol 8 | cytosol | 2.5.1.74 | - | -
S-adenosylmethione:2-demthylmenaquinole methyltransferase (menaquinone 8) | S-Adenosyl-L-methionine + 2-Demethylmenaquinol 8 → S-Adenosyl-homocysteine + H+ + Menaquinol 8 | cytosol | 2.1.1.163 | - | -

Subsystem: superpathway of chorismate metabolism